Phenylalanine metabolism in Prevotella sp. RUG457 & sp. RUG782 & sp. CAG:386 (metagenomic species pangenome msp_0084)
Subsystem of Gut microbiome atlas model msp_0084, a genome-scale metabolic model of Prevotella sp. RUG457 & sp. RUG782 & sp. CAG:386 (metagenomic species pangenome msp_0084). It holds 6 reactions.
The model file names no subsystems; reactions are grouped by the subsystem or pathway that their identifiers have in BiGG, VMH, KEGG or MetaCyc, so a group may be only a fragment of its pathway.

- NAD + CoA + Acetaldehyde -> NADH + Acetyl-CoA + H+ in the cytosol. acetaldehyde:NAD+ oxidoreductase (CoA-acetylating) (EC 1.2.1.10), no gene assigned.
- 2-Oxoglutarate + L-Phenylalanine <-> L-Glutamate + Phenylpyruvate in the cytosol. L-Phenylalanine:2-oxoglutarate aminotransferase (EC 2.6.1.1, 2.6.1.1, 2.6.1.9, 2.6.1.5, 2.6.1.57, 2.6.1.58, 2.6.1.9), no gene assigned.
- S-Adenosyl-L-methionine + Caffeoyl-CoA -> S-Adenosyl-homocysteine + H+ + Feruloyl-CoA in the cytosol. S-Adenosyl-L-methionine:caffeoyl-CoA 3-O-methyltransferase (EC 2.1.1.104), no gene assigned.
- NADH + H+ + (E)-Cinnamate -> NAD + Phenylpropanoate in the cytosol. Phenylpropanoate:NAD+ delta2-oxidoreductase (EC 1.3.1.31), no gene assigned.
- H2O + H+ + 2-Phenylacetamide <-> NH3 + PACT in the cytosol. 2-phenylacetamide amidohydrolase (EC 3.5.1.4), no gene assigned.
- ATP + CoA + PACT -> PPi + AMP + Phenylacetyl-CoA in the cytosol. Phenylacetate:CoA ligase (EC 6.2.1.30), no gene assigned.